One subsystem of Path2Models BMID000000140333, a genome-scale metabolic model of Phycisphaera mikurensis (strain NBRC 102666 / KCTC 22515 / FYK2301M01): 20 reactions and 34 genes.
The model assigns no subsystems; reactions are grouped by the KEGG pathway of their KEGG reaction, so a group may be only a fragment of its pathway. Arrows are two-way because the pipeline did not curate directions.

- ADP + phosphate + succinyl-CoA(5-) <=> CoA + succinate(2-) + ATP in the intracellular. Succinate:CoA ligase (ADP-forming) (EC 6.2.1.4, 6.2.1.5), encoded by PSMK_22310 or PSMK_22870.
- H(+) + succinate(2-) + FAD <=> H(+) + FADH2 + fumarate(2-) in the intracellular. Succinate:(acceptor) oxidoreductase (EC 1.3.5.1, 1.3.99.1), encoded by PSMK_15250 or PSMK_21100 or PSMK_21110.
- H2O + fumarate(2-) <=> (S)-malate in the intracellular. (S)-malate hydro-lyase (fumarate-forming) (EC 4.2.1.2), encoded by PSMK_15330.
- H(+) + NADH(2-) + oxaloacetate <=> NAD(+) + (S)-malate in the intracellular. (S)-malate:NAD+ oxidoreductase (EC 1.1.1.299, 1.1.1.37, 1.1.1.38), encoded by PSMK_18250.
- succinyl-CoA(5-) + (S)-malate <=> (S)-malyl-CoA + succinate(2-) in the intracellular. succinyl-CoA:malate CoA-transferase (EC 2.8.3.-), encoded by PSMK_22310 or PSMK_22870.
- H(+) + NADH(2-) + (6R)-5,10-methylenetetrahydrofolate <=> 5-methyltetrahydrofolate(2-) + NAD(+) in the intracellular. 5-methyltetrahydrofolate:NAD+ oxidoreductase (EC 1.5.1.20), encoded by PSMK_13730.
- H2O + cis-aconitate(3-) <=> isocitrate(3-) in the intracellular. isocitrate hydro-lyase (cis-aconitate-forming) (EC 4.2.1.3), encoded by PSMK_18670.
- CO(2) + 2-oxoglutarate + NADPH <=> NADP(+) + isocitrate(3-) in the intracellular. Isocitrate:NADP+ oxidoreductase (decarboxylating) (EC 1.1.1.42), encoded by PSMK_13790 or PSMK_31520.
- (6R)-5,10-methylenetetrahydrofolate + NADP(+) <=> (6R)-5,10-methenyltetrahydrofolate + NADPH in the intracellular. 5,10-methylenetetrahydrofolate:NADP+ oxidoreductase (EC 1.5.1.5), encoded by PSMK_15340.
- H2O + (6R)-5,10-methenyltetrahydrofolate <=> H(+) + 10-formyltetrahydrofolate(2-) in the intracellular. 5,10-Methenyltetrahydrofolate 5-hydrolase (decyclizing) (EC 3.5.4.9, 6.3.4.3), encoded by PSMK_15340.
- ATP + formate + (6S)-5,6,7,8-tetrahydrofolate <=> 10-formyltetrahydrofolate(2-) + ADP + phosphate in the intracellular. Formate:tetrahydrofolate ligase (ADP-forming) (EC 3.5.4.9, 6.3.4.3), encoded by PSMK_07380 or PSMK_18330 or PSMK_23010.
- H2O + cis-aconitate(3-) <=> citrate in the intracellular. citrate hydro-lyase (cis-aconitate-forming) (EC 4.2.1.3, 4.2.1.4), encoded by PSMK_18670.
- CoA + citrate + ATP <=> acetyl-CoA(4-) + oxaloacetate + ADP + phosphate in the intracellular. acetyl-CoA:oxaloacetate C-acetyltransferase [(pro-S)-carboxymethyl-forming, ADP-phosphorylating] (EC 2.3.3.8, 4.1.3.6), encoded by PSMK_08260.
- diphosphate(3-) + AMP + acetyl-CoA(4-) <=> CoA + acetate + ATP in the intracellular. Acetate:CoA ligase (AMP-forming) (EC 6.2.1.1), encoded by PSMK_22510.
- H(+) + malonyl-CoA(5-) + ADP + phosphate <=> acetyl-CoA(4-) + ATP + bicarbonate in the intracellular. Acetyl-CoA:carbon-dioxide ligase (ADP-forming) (EC 6.4.1.2), encoded by PSMK_05800 or PSMK_10710 or PSMK_21030 or PSMK_21040.
- H(+) + CO(2) + reduced ferredoxin + acetyl-CoA(4-) <=> CoA + oxidized ferredoxin + pyruvate in the intracellular. pyruvate:ferredoxin 2-oxidoreductase (CoA-acetylating) (EC 1.2.7.-, 1.2.7.1), encoded by PSMK_00250 or PSMK_00290 or PSMK_03020 or PSMK_08090 or PSMK_12640.
- 2 H(+) + CO(2) + 2 reduced ferredoxin + succinyl-CoA(5-) <=> CoA + 2 oxidized ferredoxin + 2-oxoglutarate in the intracellular. 2-oxoglutarate:ferredoxin oxidoreductase (decarboxylating) (EC 1.2.7.3), encoded by PSMK_18090 or PSMK_18610 or PSMK_03020 or PSMK_03390 or PSMK_08090 or PSMK_31640.
- pyruvate + ATP + phosphate <=> H(+) + diphosphate(3-) + AMP + phosphoenolpyruvate in the intracellular. ATP:pyruvate,phosphate phosphotransferase (EC 2.7.9.1), encoded by PSMK_09590.
- H(+) + oxaloacetate + phosphate <=> CO(2) + H2O + phosphoenolpyruvate in the intracellular. phosphate:oxaloacetate carboxy-lyase (adding phosphate;phosphoenolpyruvate-forming) (EC 4.1.1.31), encoded by PSMK_06220 or PSMK_26370.
- H2O + pyruvate + ATP <=> 2 H(+) + AMP + phosphoenolpyruvate + phosphate in the intracellular. ATP:pyruvate,water phosphotransferase (EC 2.7.9.2), encoded by PSMK_25520.

Subsystem: Carbon fixation pathways in prokaryotes